AGORA2 Helicobacter pylori Hp H 6: Pyrimidine synthesis
Organism: Helicobacter pylori Hp H 6
9 reactions and 10 genes.
Reactions are grouped by the subsystem they have in other AGORA2 strains.

reaction | equation | compartment | EC | gene rule | PMID
CBPS: Carbamoyl-Phosphate Synthase (Glutamine-Hydrolysing) | 2 ATP + L-glutamine + H2O + Bicarbonate → 2 ADP + Carbamoyl phosphate + L-glutamate + 2 H+ + phosphate | cytoplasm | 6.3.5.5 | 992061.3.1067_1.peg or 992061.3.1426_4.peg | -
ASPCT: aspartate carbamoyltransferase | L-aspartate + Carbamoyl phosphate → N-Carbamoyl-L-aspartate + H+ + phosphate | cytoplasm | 2.1.3.2 | 992061.3.476_5.peg | -
DHORTS: Dihydroorotase | (S)-dihydroorotate + H2O ⇌ N-Carbamoyl-L-aspartate + H+ | cytoplasm | 3.5.2.3 | 992061.3.687_6.peg | -
CTPS2: CTP Synthase (Glutamine) | ATP + L-glutamine + H2O + UTP → ADP + CTP + L-glutamate + 2 H+ + phosphate | cytoplasm | 6.3.4.2 | 992061.3.456_19.peg | -
DHORD2: dihydoorotic acid dehydrogenase (quinone8) | (S)-dihydroorotate + Ubiquinone-8 → Orotate + Ubiquinol-8 | cytoplasm | 1.3.5.2 | 992061.3.552_7.peg | -
OROTPT: Orotidine-5-phosphate pyrophosphate phosphoribosyltransferase | Orotate + 5-Phospho-alpha-D-ribose 1-diphosphate → Orotidine 5-phosphate + Diphosphate | cytoplasm | 2.4.2.10 | 992061.3.1449_13.peg | -
OMPDC: Orotidine-5-Phosphate Decarboxylase | H+ + Orotidine 5-phosphate → CO2 + UMP | cytoplasm | 4.1.1.23 | 992061.3.102_14.peg | -
DHORD5: dihydroorotic acid (menaquinone-8) | (S)-dihydroorotate + Menaquinone 8 → Menaquinol 8 + Orotate | cytoplasm | 1.3.5.2 | 992061.3.552_7.peg | -
YUMPS: yUMP synthetase | alpha-D-Ribose 5-phosphate + uracil ⇌ H2O + Pseudouridine 5-phosphate | cytoplasm | 4.2.1.70 | (unknown gene and AYS12_RS05820) or unknown genes and AYS12_RS07500 and unknown genes | -